One subsystem of BiGGr 562_54032, a genome-scale metabolic model of Escherichia coli (genome 562.54032): 14 reactions and 22 genes.

1. fumarate reductase, EC 1.3.99.1
   2-demethylmenaquinol-8 + fumarate(2-) → 2-demethylmenaquinone-8 + succinate(2-)  (cytosol)
   Genes: HKJMPFOO_04104 and HKJMPFOO_04103 and HKJMPFOO_04105 and HKJMPFOO_04106

2. succinyl-CoA synthetase (ADP-forming), EC 6.2.1.5
   ATP(4-) + coenzyme A(4-) + succinate(2-) ⇌ ADP(3-) + hydrogenphosphate + succinyl-CoA(5-)  (cytosol)
   Genes: HKJMPFOO_00609 and HKJMPFOO_00608

3. fumarase, EC 4.2.1.2
   fumarate(2-) + water ⇌ (S)-malate(2-)  (cytosol)
   Genes: HKJMPFOO_01487 or HKJMPFOO_04076 or HKJMPFOO_01486

4. malate dehydrogenase, EC 1.1.1.299, 1.1.1.37
   (S)-malate(2-) + NAD(1-) ⇌ hydron + NADH(2-) + oxaloacetate(2-)  (cytosol)
   Genes: HKJMPFOO_03150

5. citrate synthase, EC 2.3.3.1, 2.3.3.16, 2.3.3.3
   acetyl-CoA(4-) + water + oxaloacetate(2-) → citrate(3-) + coenzyme A(4-) + hydron  (cytosol)
   Genes: HKJMPFOO_00600

6. Citrate lyase, EC 4.1.3.6
   citrate(3-) → acetate + oxaloacetate(2-)  (cytosol)
   Genes: HKJMPFOO_00496 and (HKJMPFOO_00499 and HKJMPFOO_00498 and HKJMPFOO_00497)

7. aconitase (half-reaction A, Citrate hydro-lyase)
   citrate(3-) ⇌ cis-aconitate(3-) + water  (cytosol)
   Genes: HKJMPFOO_04440 or HKJMPFOO_01204

8. aconitase (half-reaction B, Isocitrate hydro-lyase), EC 4.2.1.3
   cis-aconitate(3-) + water ⇌ isocitrate(3-)  (cytosol)
   Genes: HKJMPFOO_04440 or HKJMPFOO_01204

9. isocitrate dehydrogenase (NADP), EC 1.1.1.42
   isocitrate(3-) + NADP(3-) ⇌ 2-oxoglutarate(2-) + carbon dioxide + NADPH(4-)  (cytosol)
   Genes: HKJMPFOO_01061

10. 2-Oxogluterate dehydrogenase, EC 1.2.1.52, 1.2.4.2, 1.8.1.4
   2-oxoglutarate(2-) + coenzyme A(4-) + NAD(1-) → carbon dioxide + NADH(2-) + succinyl-CoA(5-)  (cytosol)
   Genes: HKJMPFOO_00607 and HKJMPFOO_04438 and HKJMPFOO_00606

11. Malate dehydrogenase (menaquinone 8 as acceptor)
   (S)-malate(2-) + menaquinone-8 → menaquinol-8 + oxaloacetate(2-)  (cytosol)
   Genes: HKJMPFOO_02115

12. fumarate reductase
   fumarate(2-) + menaquinol-8 → menaquinone-8 + succinate(2-)  (cytosol)
   Genes: HKJMPFOO_04104 and HKJMPFOO_04103 and HKJMPFOO_04105 and HKJMPFOO_04106

13. Malate dehydrogenase (ubiquinone 8 as acceptor)
   (S)-malate(2-) + ubiquinone-8 → oxaloacetate(2-) + ubiquinol-8  (cytosol)
   Genes: HKJMPFOO_02115

14. malate oxidase, EC 1.1.5.4
   (S)-malate(2-) + dioxygen → hydrogen peroxide + oxaloacetate(2-)  (cytosol)

Subsystem: Citric Acid Cycle